arginine degradation I (arginase pathway) in Arabidopsis thaliana
Subsystem of ARA (lmarmiesse/TIMViz), a genome-scale metabolic model of Arabidopsis thaliana. It holds 4 reactions and 8 genes.

1. Ornithine--oxo-glutarate aminotransferase (ORNITHINE_GLU_AMINOTRANSFORASE_RXN), EC 2.6.1.13
   L-ornithine + 2-oxoglutarate ⇌ L-glutamate + L-glutamate γ-semialdehyde  (cytosol)
   Genes: DELTA-OAT or GQT-3824 or GQT-3647 or GQT-3012 or DELTA-OAT or GQT-3824 or GQT-3647 or GQT-3012 or DELTA-OAT or GQT-3824 or GQT-3647 or GQT-3012 or DELTA-OAT or GQT-3824 or GQT-3647 or GQT-3012 or DELTA-OAT or GQT-3824 or GQT-3647 or GQT-3012 or DELTA-OAT or GQT-3824 or GQT-3647 or GQT-3012

2. SPONTPRO-RXN (SPONTPRO_RXN)
   L-glutamate γ-semialdehyde ⇌ (S)-1-pyrroline-5-carboxylate + H+ + H2O  (cytosol)

3. 1-pyrroline-5-carboxylate dehydrogenase (PYRROLINECARBDEHYDROG_RXN)
   (S)-1-pyrroline-5-carboxylate + 2 H2O + NAD+ → H+ + L-glutamate + NADH  (cytosol)
   Genes: ALDH12A1

4. ARGINASE-RXN (ARGINASE_RXN), EC 3.5.3.1
   H2O + L-arginine → L-ornithine + urea  (cytosol)
   Genes: GQT-447 or ARGAH2 or ARGAH1 or GQT-447 or ARGAH2 or ARGAH1 or GQT-447 or ARGAH2 or ARGAH1 or GQT-447 or ARGAH2 or ARGAH1 or GQT-447 or ARGAH2 or ARGAH1

Genes: DELTA-OAT, GQT-3824, GQT-3647, GQT-3012, ALDH12A1, GQT-447, ARGAH2, ARGAH1